One subsystem of ftinit_iMiceBrain_prerefined (BaloniLab/iMiceBrain), a genome-scale metabolic model of Mus musculus: 691 reactions and 83 genes (part 2 of 4).

- 3-Hydroxyhexadecanoyl Coenzyme A [mitochondrion] <=> 3-Hydroxyhexadecanoyl Coenzyme A [cytoplasm]. Transport of 3-hydroxyhexadecanoylcoa from mitochondria into the cytosol, encoded by Dbi.
- L-Carnitine + 3-Hydroxyhexadecanoyl Coenzyme A <=> CoA + 3-Hydroxyhexadecanoylcarnitine in the cytoplasm. Production of 3-hydroxyhexadecanoylcarnitinec, encoded by Cpt1a or Cpt1b or Cpt1c.
- 3-Hydroxyhexadecanoylcarnitine [cytoplasm] => 3-Hydroxyhexadecanoylcarnitine [extracellular]. Transport of 3-hydroxyhexadecanoyl carnitine into extra cellular space, no gene assigned.
- FAD + Palmitoyl Coenzyme A (N-C16:0 Coenzyme A) => FADH2 + Trans-Hexadec-2-Enoyl Coenzyme A in the mitochondrion. Acyl-CoA dehydrogenase (16:0), encoded by Acadvl or Acadl or Acadm or Acad9.
- H2O + CoA + NAD+ + FAD + (8Z,11Z,14Z,17Z)-Eicosatetraenoyl Coenzyme A => H+ + NADH + Acetyl Coenzyme A + FADH2 + Stearidonoyl Coenzyme A in the mitochondrion. Beta oxidation  fatty acid, encoded by Acads or Acadm.
- 9 H2O + 9 CoA + 9 NAD+ + 5 FAD + (8Z,11Z,14Z,17Z)-Eicosatetraenoyl Coenzyme A => 9 H+ + 9 NADH + 10 Acetyl Coenzyme A + 5 FADH2 in the mitochondrion. Enoyl Coenzyme A Hydratase, encoded by Acaa1b or Hsd17b10 or Acadvl or Hadha or Acadl or Acadm or Echs1 or Hadhb or Hadh or Acaa2 or Acad9.
- FAD + 4,8 Dimethylnonanoyl Coenzyme A => 2 H+ + FADH2 + 4(R),8-Dimethyl-Trans-2-Nonenoyl Coenzyme A in the mitochondrion. Medium-Chain Acyl Coenzyme A Dehydrogenase, encoded by Acadl or Acadm.
- H2O + 4(R),8-Dimethyl-Trans-2-Nonenoyl Coenzyme A <=> 3(S)-Hydroxy-4(R),8-Dimethyl-Nonanoyl Coenzyme A in the mitochondrion. Enoyl Coenzyme A Hydratase, encoded by Echs1 or Hadha or Ehhadh or Hadhb.
- NAD+ + 3(S)-Hydroxy-4(R),8-Dimethyl-Nonanoyl Coenzyme A <=> H+ + NADH + 3-Oxo-4(R),8-Dimethyl-Nonanoyl Coenzyme A in the mitochondrion. 3-Hydroxyacyl Coenzyme A Dehydrogenase, encoded by Hadha or Hsd17b4 or Ehhadh or Hadh or Hsd17b10 or Hadhb.
- H2O + CoA + NAD+ + FAD + Dihomo-Gamma-Linolenyl Coenzyme A => H+ + NADH + Acetyl Coenzyme A + FADH2 + Gamma-Linolenoyl Coenzyme A in the mitochondrion. Beta oxidation of fatty acid, encoded by Acads or Acadm.
- 2 H2O + 2 CoA + 2 NAD+ + (4Z,7Z,10Z,13Z,16Z)-Docosapentaenoyl Coenzyme A => 2 H+ + 2 NADH + 2 Acetyl Coenzyme A + Gamma-Linolenoyl Coenzyme A in the mitochondrion. Beta oxidation of fatty acid, encoded by Acadm or Acads.
- Oxygen + H2O + CoA + NAD+ + (4Z,7Z,10Z,13Z,16Z)-Docosapentaenoyl Coenzyme A => H+ + NADH + Acetyl Coenzyme A + Hydrogen Peroxide + Eicosa-5,8,11,14,17-All-Cis-Pentaenoyl Coenzyme A in the mitochondrion. Beta oxidation of long chain fatty acid, encoded by Acads or Acadm.
- 10 H2O + 10 CoA + 10 NAD+ + 5 FAD + (4Z,7Z,10Z,13Z,16Z)-Docosapentaenoyl Coenzyme A => 10 H+ + 10 NADH + 11 Acetyl Coenzyme A + 5 FADH2 in the mitochondrion. Enoyl Coenzyme A Hydratase, encoded by Acaa1b or Hsd17b10 or Acadvl or Hadha or Acadl or Acadm or Echs1 or Hadhb or Hadh or Acaa2 or Acad9.
- 5 H2O + 5 CoA + 5 NAD+ + 4 FAD + Octadecenoyl Coenzyme A (N-C18:1 Coenzyme A) => 5 H+ + 5 NADH + 5 Acetyl Coenzyme A + 4 FADH2 + Octanoyl Coenzyme A (N-C8:0 Coenzyme A) in the mitochondrion. Beta oxidation  fatty acid, encoded by Acadm or Acads.
- 4 H2O + 4 CoA + 4 NAD+ + 3 FAD + Palmitoleyl Coenzyme A => 4 H+ + 4 NADH + 4 Acetyl Coenzyme A + 3 FADH2 + Octanoyl Coenzyme A (N-C8:0 Coenzyme A) in the mitochondrion. Beta oxidation  fatty acid, encoded by Acads or Acadm.
- H2O + CoA + NAD+ + FAD + Palmitoleyl Coenzyme A => H+ + NADH + Acetyl Coenzyme A + FADH2 + 7-Tetradecenoyl Coenzyme A in the mitochondrion. Fatty Acid Beta Oxidation (C16:1->C14:1), Mitochondrial, encoded by Acadvl and Hadha and Hadhb.
- H2O + FAD + 7-Tetradecenoyl Coenzyme A => FADH2 + 3-Hydroxy Tetradecenoyl-7 Coenzyme A in the mitochondrion. Fatty Acid Beta Oxidation (C14:1->C14:1Oh), Mitochondrial, encoded by Acadvl and Hadha.
- 3-Hydroxy Tetradecenoyl-7 Coenzyme A [mitochondrion] <=> 3-Hydroxy Tetradecenoyl-7 Coenzyme A [cytoplasm]. Transport of 3-Hydroxytetradecenoyl Coenzyme A from Mitochondria into Cytosol, encoded by Dbi.
- L-Carnitine + 3-Hydroxy Tetradecenoyl-7 Coenzyme A <=> CoA + 3-Hydroxy Tetradecenoyl-7-Carnitine in the cytoplasm. Production of 3-Hydroxytetradecenoyl Carnitine, encoded by Cpt1a or Cpt1b or Cpt1c.
- 3-Hydroxy Tetradecenoyl-7-Carnitine [cytoplasm] => 3-Hydroxy Tetradecenoyl-7-Carnitine [extracellular]. Excretion of 3-Hydroxy Tetradecenoyl-7-Carnitine, no gene assigned.
- H2O + FAD + Palmitoleyl Coenzyme A => FADH2 + 3-Hydroxyhexadecenoyl Coenzyme A in the mitochondrion. Production of 3-Hydroxyhexadecenoylcoa, encoded by Acadvl and Hadha.
- 3-Hydroxyhexadecenoyl Coenzyme A [mitochondrion] <=> 3-Hydroxyhexadecenoyl Coenzyme A [cytoplasm]. Transport of 3-Hydroxyhexadecenoylcoa from Mitochondria into the Cytosol, encoded by Dbi.
- L-Carnitine + 3-Hydroxyhexadecenoyl Coenzyme A <=> CoA + 3-Hydroxyhexadecenoylcarnitine in the cytoplasm. Production of 3-Hydroxyhexadecenoylcarnitine, encoded by Cpt1a or Cpt1b or Cpt1c.
- 3-Hydroxyhexadecenoylcarnitine [cytoplasm] => 3-Hydroxyhexadecenoylcarnitine [extracellular]. Transport of 3-Hydroxyhexadecenoyl Carnitine into Extra Cellular Space, no gene assigned.
- H2O + CoA + NAD+ + FAD + Stearoyl Coenzyme A (N-C18:0 Coenzyme A) => H+ + NADH + Acetyl Coenzyme A + FADH2 + Palmitoyl Coenzyme A (N-C16:0 Coenzyme A) in the mitochondrion. Beta oxidation of long chain fatty acid, encoded by Acadm or Acads.
- H2O + FAD + Stearoyl Coenzyme A (N-C18:0 Coenzyme A) => FADH2 + (S)-3-Hydroxyoctadecanoyl Coenzyme A in the mitochondrion. Fatty Acid Beta Oxidation (C18->C18Oh), Mitochondrial, encoded by Acadvl and Hadha.
- (S)-3-Hydroxyoctadecanoyl Coenzyme A [mitochondrion] <=> (S)-3-Hydroxyoctadecanoyl Coenzyme A [cytoplasm]. Transport of (S)-3-Hydroxyoctadecanoyl Coenzyme A from Mitochondria into the Cytosol, encoded by Dbi.
- L-Carnitine + (S)-3-Hydroxyoctadecanoyl Coenzyme A <=> CoA + 3-Hydroxyoctadecanoyl Carnitine in the cytoplasm. Production of 3-Hydroxyoctadecanoylcarnitine, encoded by Cpt1a or Cpt1b or Cpt1c.
- 3-Hydroxyoctadecanoyl Carnitine [cytoplasm] => 3-Hydroxyoctadecanoyl Carnitine [extracellular]. Transport of 3-Hydroxyoctadecanoyl Carnitine into Extra Cellular Space, no gene assigned.
- FAD + Stearoyl Coenzyme A (N-C18:0 Coenzyme A) => FADH2 + (2E)-Octadecenoyl Coenzyme A in the mitochondrion. Medium-Chain Acyl Coenzyme A Dehydrogenase, encoded by Acadvl or Acadl or Acadm or Acad9.
- FAD + Arachidoyl Coenzyme A => FADH2 + (2E)-Eicosenoyl Coenzyme A in the mitochondrion. Medium-Chain Acyl Coenzyme A Dehydrogenase, encoded by Acadvl or Acadl or Acadm or Acad9.
- H2O + (2E)-Eicosenoyl Coenzyme A => 3-Hydroxyeicosanoyl Coenzyme A in the mitochondrion. Enoyl Coenzyme A Hydratase, encoded by Hadha or Echs1.
- NAD+ + 3-Hydroxyeicosanoyl Coenzyme A => H+ + NADH + 3-Oxoeicosanoyl Coenzyme A in the mitochondrion. 3-Hydroxyacyl Coenzyme A Dehydrogenase, encoded by Hsd17b10 or Hadha or Hadh.
- CoA + 3-Oxoeicosanoyl Coenzyme A => Acetyl Coenzyme A + Stearoyl Coenzyme A (N-C18:0 Coenzyme A) in the mitochondrion. Acetyl Coenzyme A C-Acyltransferase, encoded by Hadha or Hadhb or Acaa2.
- 10 H2O + 10 CoA + 10 NAD+ + 6 FAD + Adrenoyl Coenzyme A => 10 H+ + 10 NADH + 11 Acetyl Coenzyme A + 6 FADH2 in the mitochondrion. Enoyl Coenzyme A Hydratase, encoded by Acaa1b or Hsd17b10 or Acadvl or Hadha or Acadl or Acadm or Echs1 or Hadhb or Hadh or Acaa2 or Acad9.
- H2O + CoA + NAD+ + Cervonyl Coenzyme A => H+ + NADH + Acetyl Coenzyme A + Eicosa-5,8,11,14,17-All-Cis-Pentaenoyl Coenzyme A in the mitochondrion. Beta oxidation of long chain fatty acid, encoded by Acads or Acadm.
- FAD + Cervonyl Coenzyme A => FADH2 + 2,4,7,10,13,16,19-Docosaheptenoyl Coenzyme A in the mitochondrion. Fatty Acid Beta Oxidation (C22:6->C22:7), Mitochondrial, encoded by Acadvl.
- H+ + NADPH + 2,4,7,10,13,16,19-Docosaheptenoyl Coenzyme A => NADP+ + 3,7,10,13,16,19-Docosahexenoyl Coenzyme A in the mitochondrion. Fatty Acid Beta Oxidation (C22:7->C22:6), Mitochondrial, encoded by Decr1.
- 3,7,10,13,16,19-Docosahexenoyl Coenzyme A => 2,7,10,13,16,19-Docosahexenoyl Coenzyme A in the mitochondrion. Isomerization (C22:6), Mitochondrial, encoded by Eci1.
- H2O + CoA + NAD+ + 2,7,10,13,16,19-Docosahexenoyl Coenzyme A => H+ + NADH + Acetyl Coenzyme A + 5,8,11,14,17-Eicosapentenoyl Coenzyme A in the mitochondrion. Fatty Acid Beta Oxidation (C22:6->C20:5), Mitochondrial, encoded by Acadvl and Hadha and Hadhb.
- H2O + 5,8,11,14,17-Eicosapentenoyl Coenzyme A => H+ + CoA + 5,8,11,14,17-Eicosapentenoic Acid in the mitochondrion. Hydrolysis of 5, 8, 11, 14, 17-Eicosapentenoylcoa to 5, 8, 11, 14, 17-Eicosapentenoic Acid, encoded by Acot2 or Acot7 or Acot8 or Acot13.
- Acetyl Coenzyme A + L-Carnitine <=> CoA + O-Acetylcarnitine in the endoplasmic_reticulum. Carnitine O-acetyltransferase, endolasmic reticulum (EC 2.3.1.7), encoded by Crat.
- ATP + CoA + Hexadecanoate (N-C16:0) => AMP + Diphosphate + Palmitoyl Coenzyme A (N-C16:0 Coenzyme A) in the cytoplasm. Fatty acid  CoA ligase  hexadecanoate (EC 6.2.1.3), encoded by Acsl3 or Acsl5 or Acsl1 or Acsl4 or Acsbg2.
- L-Carnitine + Palmitoyl Coenzyme A (N-C16:0 Coenzyme A) <=> CoA + L-Palmitoylcarnitine in the cytoplasm. Carnitine O-palmitoyltransferase (EC 2.3.1.21), encoded by Cpt1c or Cpt1b or Cpt1a.
- L-Palmitoylcarnitine [cytoplasm] <=> L-Palmitoylcarnitine [mitochondrion]. C160 transport into the mitochondria, encoded by Slc25a20.
- ATP + CoA + Octadecanoate (N-C18:0) => AMP + Diphosphate + Stearoyl Coenzyme A (N-C18:0 Coenzyme A) in the cytoplasm. Fatty acid  CoA ligase  octadecanoate (EC 6.2.1.3), encoded by Acsl3 or Acsl5 or Acsl1.
- L-Carnitine + Stearoyl Coenzyme A (N-C18:0 Coenzyme A) <=> CoA + O-Octadecanoyl-R-Carnitine in the cytoplasm. Carnitine O-stearoyl transferase, encoded by Cpt1b or Cpt1c or Cpt1a.
- O-Octadecanoyl-R-Carnitine [cytoplasm] <=> O-Octadecanoyl-R-Carnitine [mitochondrion]. C180 transport into the mitochondria, encoded by Slc25a20.
- ATP + CoA + Octadecenoate (N-C18:1) => AMP + Diphosphate + Octadecenoyl Coenzyme A (N-C18:1 Coenzyme A) in the cytoplasm. Fatty acid  CoA ligase  octadecenoate, encoded by Acsl1 or Acsl3 or Acsl4 or Acsbg2.
- L-Carnitine + Octadecenoyl Coenzyme A (N-C18:1 Coenzyme A) <=> CoA + L-Oleoylcarnitine in the cytoplasm. Carnitine octadecenoyl transferase, encoded by Cpt1c or Cpt1b or Cpt1a.
- L-Oleoylcarnitine [cytoplasm] <=> L-Oleoylcarnitine [mitochondrion]. C181 transport into the mitochondria, encoded by Slc25a20.
- L-Carnitine + 13Z-Octadecenoyl Coenzyme A <=> CoA + L-Oleoylcarnitine in the cytoplasm. Carnitine O-Palmitoyltransferase, encoded by Cpt1a or Cpt1c or Cpt1b.
- ATP + CoA + Pristanic Acid => AMP + Diphosphate + Pristanoyl Coenzyme A in the cytoplasm. Fatty-acid--CoA ligase, encoded by Slc27a2.
- ATP + CoA + Arachidic Acid => AMP + Diphosphate + Arachidoyl Coenzyme A in the cytoplasm. Fatty-acid--CoA ligase, encoded by Acsl1.
- L-Carnitine + Arachidoyl Coenzyme A <=> CoA + Eicosanoylcarnitine in the cytoplasm. Carnitine transferase, encoded by Cpt1b or Cpt1a or Cpt1c.
- Eicosanoylcarnitine [cytoplasm] <=> Eicosanoylcarnitine [mitochondrion]. Transport into the mitochondria (carnitine), encoded by Slc25a20.
- ATP + CoA + Phytanate => AMP + Diphosphate + Phytanoyl Coenzyme A in the cytoplasm. Fatty-acid--CoA ligase (EC 6.2.1.24), encoded by Slc27a2.
- ATP + CoA + Lignocerate => AMP + Diphosphate + Tetracosanoyl Coenzyme A in the cytoplasm. Fatty-Acid- Coenzyme A Ligase, encoded by Acsl1.
- ATP + CoA + Nervonic Acid => AMP + Diphosphate + Cis-15-Tetracosenoyl Coenzyme A in the cytoplasm. Fatty-acid--CoA ligase, encoded by Acsl1.
- ATP + CoA + Cerotic Acid => AMP + Diphosphate + Hexacosanoyl Coenzyme A in the cytoplasm. Fatty-acid--CoA ligase (n-C26:0), encoded by Acsl1.
- CoA + ATP + Butyrate => AMP + Diphosphate + Butanoyl Coenzyme A in the mitochondrion. Fatty-acid--CoA ligase (butanoate), mitochondrial (EC 6.2.1.2), encoded by Acsm1.
- ATP + CoA + Octanoate (N-C8:0) => AMP + Diphosphate + Octanoyl Coenzyme A (N-C8:0 Coenzyme A) in the cytoplasm. Fatty-acid--CoA ligase (octanoate) (EC 6.2.1.3), encoded by Acsl3.
- L-Carnitine + Octanoyl Coenzyme A (N-C8:0 Coenzyme A) <=> CoA + Octanoyl Carnitine in the cytoplasm. Production of octanoylcarnitine, encoded by Cpt1a or Cpt1b or Cpt1c.
- Octanoyl Carnitine [cytoplasm] => Octanoyl Carnitine [extracellular]. Transport of octanoyl carnitine into the extra cellular space, no gene assigned.
- H2O + Formyl Coenzyme A => H+ + CoA + Formate in the cytoplasm. Formyl coa hydrolase (EC 3.1.2.10), no gene assigned.
- Cholesterol + Phosphatidylcholine => 1-Acyl-Sn-Glycero-3-Phosphocholine + Cholesterol Ester in the extracellular. Lecithin-cholesterol acyltransferase, encoded by Lcat.
- H2O + Diglyceride => H+ + Monoacylglycerol 2 + R Total in the extracellular. Lipase, extracellular, encoded by Lipc.
- H2O + Monoacylglycerol 2 => H+ + R Total 2 Position + Glycerol in the extracellular. Lipase, extracellular, encoded by Lipc.
- H+ + CoA + Arachidonate => H2O + Arachidonoyl Coenzyme A in the peroxisome. Palmitoyl-CoA hydrolase Fatty acid elongation in mitochondria EC:3.1.2.22 EC:3.1.2.2, encoded by Acot7 or Acot2 or Ppt1 or Acot4 or Acot3 or Ppt2.
- Arachidonoyl Coenzyme A + L-Carnitine => CoA + C20:4 Carnitine in the peroxisome. Palmitoyl-CoA:L-carnitine O-palmitoyltransferase Fatty acid metabolism EC:2.3.1.21, encoded by Cpt1a and Cpt2.
- ATP + CoA + Hexadecanoate (N-C16:0) => AMP + Diphosphate + Palmitoyl Coenzyme A (N-C16:0 Coenzyme A) in the endoplasmic_reticulum. Palmitate:CoA ligase (AMP-forming) Fatty acid metabolism EC:6.2.1.3, encoded by Acsl4 or Acsl3 or Acsbg2 or Slc27a2 or Acsl1 or Acsl6 or Acsl5.
- L-Carnitine + Palmitoyl Coenzyme A (N-C16:0 Coenzyme A) <=> CoA + L-Palmitoylcarnitine in the endoplasmic_reticulum. Palmitoyl-CoA:L-carnitine O-palmitoyltransferase Fatty acid metabolism EC:2.3.1.21, encoded by Cpt1a and Cpt2.
- CoA + Malonyl-Carnitin => H+ + L-Carnitine + Malonyl Coenzyme A in the peroxisome. Palmitoyl Coenzyme A:L-Carnitine O-Palmitoyltransferase, encoded by Cpt1a and Cpt2.
- L-Carnitine + 4,8 Dimethylnonanoyl Coenzyme A <=> CoA + 4,8-Dimethylnonanoyl Carnitine in the peroxisome. Carnitine dimethyl nonanoyl transferase, revsible, peroxisomal, encoded by Crot or Crat.
- L-Carnitine + Propanoyl Coenzyme A <=> CoA + O-Propanoylcarnitine in the peroxisome. Carnitine O-aceyltransferase, peroxisomal, encoded by Crat.
- O-Propanoylcarnitine [peroxisome] => O-Propanoylcarnitine [cytoplasm]. Transport into the cytosol from peroxisome (carnitine), no gene assigned.
- O-Propanoylcarnitine [cytoplasm] <=> O-Propanoylcarnitine [mitochondrion]. Transport into the mitochondria from cytosol (carnitine), encoded by Slc25a20.
- Propanoyl Coenzyme A + L-Carnitine <=> CoA + O-Propanoylcarnitine in the cytoplasm. Production of propionylcarnitine, encoded by Cpt1a or Cpt1b or Cpt1c.
- Acetyl Coenzyme A + L-Carnitine <=> CoA + O-Acetylcarnitine in the peroxisome. Carnitine O acetyltransferase  reverse direction  peroxisomal (EC 2.3.1.7), encoded by Crat.
- Palmitoyl Coenzyme A (N-C16:0 Coenzyme A) + L-Carnitine <=> CoA + L-Palmitoylcarnitine in the peroxisome. Palmitoyl-CoA:L-carnitine O-palmitoyltransferase Fatty acid metabolism EC:2.3.1.21, encoded by Cpt1a and Cpt2.
- L-Carnitine + Linoleic Coenzyme A => CoA + Linoleyl Carnitine in the peroxisome. Palmitoyl-CoA:L-carnitine O-palmitoyltransferase Fatty acid metabolism EC:2.3.1.21, encoded by Cpt1a and Cpt2.
- L-Carnitine + Adipoyl Coenzyme A <=> CoA + Adipoyl Carnitine in the peroxisome. Production of adipoyl carnitine, encoded by Crot.
- Adipoyl Carnitine [peroxisome] <=> Adipoyl Carnitine [cytoplasm]. Transport of adipoyl carnitine into cytosol, encoded by Slc25a20.
- L-Carnitine + Adipoyl Coenzyme A <=> CoA + Adipoyl Carnitine in the cytoplasm. Production of adipoylcarnitine, encoded by Cpt1a or Cpt1b or Cpt1c.
- L-Carnitine + Dodecanedioyl Coenzyme A <=> CoA + Dodecanedioyl Carnitine in the peroxisome. Production of Dodecanedioyl Carnitine, encoded by Crot.
- Dodecanedioyl Carnitine [peroxisome] <=> Dodecanedioyl Carnitine [cytoplasm]. Transport of Dodecanedioyl Carnitine into Cytosol, encoded by Slc25a20.
- Dodecanedioyl Carnitine [cytoplasm] => Dodecanedioyl Carnitine [extracellular]. Excretion of Dodecanedioyl Carnitine, no gene assigned.
- L-Carnitine + Dodecanedioyl Coenzyme A <=> CoA + Dodecanedioyl Carnitine in the cytoplasm. Formation of Dodecanedioyl Carnitine, encoded by Cpt1a or Cpt1b or Cpt1c.
- L-Carnitine + Sebacoyl Coenzyme A <=> CoA + Sebacoyl Carnitine in the peroxisome. Production of sebacoyl carnitine, encoded by Crot.
- Sebacoyl Carnitine [peroxisome] <=> Sebacoyl Carnitine [cytoplasm]. Transport of sebacoyl carnitine into cytosol, encoded by Slc25a20.
- L-Carnitine + Sebacoyl Coenzyme A <=> CoA + Sebacoyl Carnitine in the cytoplasm. Production of sebacoylcarnitine, encoded by Cpt1a or Cpt1b or Cpt1c.
- L-Carnitine + Suberyl Coenzyme A <=> CoA + Suberyl Carnitine in the peroxisome. Production of suberyl carnitine, encoded by Crot.
- Suberyl Carnitine [peroxisome] <=> Suberyl Carnitine [cytoplasm]. Transport of suberyl carnitine into cytosol, encoded by Slc25a20.
- L-Carnitine + Suberyl Coenzyme A <=> CoA + Suberyl Carnitine in the cytoplasm. Production of suberylcarnitine, encoded by Cpt1a or Cpt1b or Cpt1c.
- L-Carnitine + Succinyl Coenzyme A <=> CoA + Succinyl Carnitine in the peroxisome. Production of succinyl carnitine, encoded by Crot.
- Succinyl Carnitine [peroxisome] <=> Succinyl Carnitine [cytoplasm]. Transport of succinyl carnitine into cytosol, encoded by Slc25a20.
- L-Carnitine + Succinyl Coenzyme A <=> CoA + Succinyl Carnitine in the cytoplasm. Succ->C4Dcc, encoded by Cpt1a or Cpt1b or Cpt1c.
- H+ + Malonyl Coenzyme A => Acetyl Coenzyme A + CO2 in the peroxisome. Malonyl-CoA Decarboxylase peroxisomal (EC 4.1.1.9), encoded by Mlycd.
- 2 H+ + CoA + 3-Oxo-All-Cis-6,9,12,15,18-Tetracosapentaenoyl Coenzyme A <=> Acetyl Coenzyme A + Adrenoyl Coenzyme A in the peroxisome. Acetyl Coenzyme A C-Acyltransferase, encoded by Acaa1b.
- Acetyl Coenzyme A + H2O => H+ + CoA + Acetate in the peroxisome. Choloyl Coenzyme A Hydrolase, encoded by Acot8.
- H2O + Leukotriene C4 <=> L-Glutamate + Leukotriene D4 in the cytoplasm. (5-Glutamyl)-peptide:amino-acid 5-glutamyltransferase Arachidonic acid metabolism EC:2.3.2.2 (EC 3.4.19.14), encoded by Ggt5 or Ggt1 or Ggt7 or Ggt6 or ((Ggt5 or Ggt1 or Ggt7 or Ggt6) and Ggt1).
- (S)-3-Hydroxydodecanoyl Coenzyme A <=> H2O + Trans-Dodec-2-Enoyl Coenzyme A in the mitochondrion. Enoyl-CoA hydratase (C12:0) (EC 4.2.1.17, 4.2.1.74), encoded by Hadha and Ehhadh and Echs1.
- Trans-Dodec-2-Enoyl Coenzyme A <=> Cis-Dodec-3-Enoyl Coenzyme A in the mitochondrion. Dodecenoyl-Coenzyme A delta isomerase, encoded by Eci1 or Eci2.
- H+ + NADPH + Trans-Dodec-2-Enoyl Coenzyme A <=> NADP+ + Lauroyl Coenzyme A in the mitochondrion. Trans-2-enoyl-CoA reductase (NADPH) (C12:0) (EC 1.3.1.38, 1.3.1.8), encoded by Pecr or Mecr.
- Ubiquinone-10 + Lauroyl Coenzyme A => Trans-Dodec-2-Enoyl Coenzyme A + Ubiquinol-10 in the mitochondrion. Acyl-CoA Oxidase, encoded by Acox3 or Acox1.
- FAD + Lauroyl Coenzyme A => FADH2 + Trans-Dodec-2-Enoyl Coenzyme A in the mitochondrion. Acyl-CoA dehydrogenase (12:0), encoded by Acadvl or Acadl or Acadm or Acad9.
- (S)-3-Hydroxydecanoyl Coenzyme A <=> H2O + Trans-Dec-2-Enoyl Coenzyme A in the mitochondrion. Enoyl-CoA hydratase (C10:0) (EC 4.2.1.17, 4.2.1.74), encoded by Hadha and Ehhadh and Echs1.
- H+ + NADPH + Trans-Dec-2-Enoyl Coenzyme A <=> NADP+ + Decanoyl Coenzyme A (N-C10:0 Coenzyme A) in the mitochondrion. Trans-2-enoyl-CoA reductase (NADPH) (C10:0) (EC 1.3.1.8), encoded by Pecr or Mecr.
- Ubiquinone-10 + Decanoyl Coenzyme A (N-C10:0 Coenzyme A) => Ubiquinol-10 + Trans-Dec-2-Enoyl Coenzyme A in the mitochondrion. Acyl-CoA Oxidase, encoded by Acox3 or Acox1.
- FAD + Decanoyl Coenzyme A (N-C10:0 Coenzyme A) => FADH2 + Trans-Dec-2-Enoyl Coenzyme A in the mitochondrion. Acyl-CoA dehydrogenase (10:0), encoded by Acadm or Acad9.
- ATP + CoA + Hexadecenoate (N-C16:1) => AMP + Diphosphate + Trans-Hexadec-2-Enoyl Coenzyme A in the endoplasmic_reticulum. EC:6.2.1.3, encoded by Acsl4 or Acsl3 or Acsbg2 or Slc27a2 or Acsl1 or Acsl6 or Acsl5.
- ATP + 8 H+ + CoA + Stearidonic Acid C18:4, N-3 => AMP + Diphosphate + Stearoyl Coenzyme A (N-C18:0 Coenzyme A) in the endoplasmic_reticulum. Long-Chain-Fatty-Acid---Coa Ligase, encoded by Acsl4 or Acsl3 or Acsbg2 or Slc27a2 or Acsl1 or Acsl6 or Acsl5.
- ATP + CoA + Octadecenoate (N-C18:1) => AMP + Diphosphate + Octadecenoyl Coenzyme A (N-C18:1 Coenzyme A) in the endoplasmic_reticulum. EC:6.2.1.3, encoded by Acsl4 or Acsl3 or Acsbg2 or Slc27a2 or Acsl1 or Acsl6 or Acsl5.
- ATP + CoA + Linoleate => AMP + Diphosphate + Linoleic Coenzyme A in the endoplasmic_reticulum. EC:6.2.1.3, encoded by Acsl4 or Acsl3 or Acsbg2 or Slc27a2 or Acsl1 or Acsl6 or Acsl5.
- L-Carnitine + Linoleic Coenzyme A => CoA + Linoleyl Carnitine in the endoplasmic_reticulum. Palmitoyl-CoA:L-carnitine O-palmitoyltransferase Fatty acid metabolism EC:2.3.1.21, encoded by Cpt1a and Cpt2.
- ATP + CoA + Alpha-Linolenate => AMP + Diphosphate + Gamma-Linolenoyl Coenzyme A in the endoplasmic_reticulum. EC:6.2.1.3, encoded by Acsl4 or Acsl3 or Acsbg2 or Slc27a2 or Acsl1 or Acsl6 or Acsl5.
- ATP + CoA + Gamma-Linolenate => AMP + Diphosphate + Gamma-Linolenoyl Coenzyme A in the endoplasmic_reticulum. EC:6.2.1.3, encoded by Acsl4 or Acsl3 or Acsbg2 or Slc27a2 or Acsl1 or Acsl6 or Acsl5.
- Arachidonate + ATP + CoA => AMP + Diphosphate + Arachidonoyl Coenzyme A in the endoplasmic_reticulum. EC:6.2.1.3 (EC 6.2.1.15), encoded by Acsl4 or Acsl3 or Acsbg2 or Slc27a2 or Acsl1 or Acsl6 or Acsl5.
- L-Carnitine + Arachidonoyl Coenzyme A <=> CoA + C20:4 Carnitine in the endoplasmic_reticulum. Palmitoyl-CoA:L-carnitine O-palmitoyltransferase Fatty acid metabolism EC:2.3.1.21, encoded by Cpt1a and Cpt2.
- ATP + CoA + Hexadecenoate (N-C16:1) => AMP + Diphosphate + Palmitoleyl Coenzyme A in the endoplasmic_reticulum. EC:6.2.1.3, encoded by Acsl4 or Acsl3 or Acsbg2 or Slc27a2 or Acsl1 or Acsl6 or Acsl5.
- L-Carnitine + Palmitoleyl Coenzyme A => CoA + Palmitoleoyl-Carnitine in the endoplasmic_reticulum. Palmitoyl-CoA:L-carnitine O-palmitoyltransferase Fatty acid metabolism EC:2.3.1.21, encoded by Cpt1a and Cpt2.
- 25(S)-Trihydroxycoprostanoyl Coenzyme A <=> (25R)-3Alpha,7Alpha,12Alpha-Trihydroxy-5Beta-Cholestan-26-Oyl Coenzyme A in the mitochondrion. Alpha-Methylacyl Coenzyme A Racemase, encoded by Amacr.
- 25(S)-Trihydroxycoprostanoyl Coenzyme A <=> (25R)-3Alpha,7Alpha,12Alpha-Trihydroxy-5Beta-Cholestan-26-Oyl Coenzyme A in the peroxisome. Alpha-Methylacyl Coenzyme A Racemase, encoded by Amacr.
- CoA + ATP + Hexadecenoate (N-C16:1) => AMP + Diphosphate + Palmitoleyl Coenzyme A in the mitochondrion. Long-Chain-Fatty-Acid- Coenzyme A Ligase, encoded by Acsl4 or Acsl3 or Acsl1 or Acsl5 or Acsl6.
- H2O + Trans-2-Cis-8-Tetradecadienoyl Coenzyme A <=> (3S)-3-Hydroxy-Cis-8-Tetradecenoyl Coenzyme A in the mitochondrion. Enoyl Coenzyme A Hydratase, encoded by Echs1 or Hadha or Ehhadh or Hadhb.
- NAD+ + (3S)-3-Hydroxy-Cis-8-Tetradecenoyl Coenzyme A <=> H+ + NADH + 3-Oxo-Cis-8-Tetradecenoyl Coenzyme A in the mitochondrion. 3-Hydroxyacyl Coenzyme A Dehydrogenase, encoded by Hsd17b4 or Ehhadh or Hadh or Hsd17b10.
- H+ + NADPH + Trans-2-Cis,Cis,Cis-8,11,14-Eicosatetraenoyl Coenzyme A <=> NADP+ + Dihomo-Gamma-Linolenyl Coenzyme A in the cytoplasm. RE3104, no gene assigned.
- L-Carnitine + Dihomo-Gamma-Linolenyl Coenzyme A <=> CoA + 8Z,11Z,14Z-Eicosatrienoylcarnitine in the cytoplasm. Carnitine O-palmitoyltransferase, encoded by Cpt1b or Cpt1c or Cpt1a.
- 8Z,11Z,14Z-Eicosatrienoylcarnitine [cytoplasm] <=> 8Z,11Z,14Z-Eicosatrienoylcarnitine [mitochondrion]. Transport into the mitochondria (carnitine), encoded by Slc25a20.
- H+ + Dihomo-Gamma-Linolenyl Coenzyme A + Malonyl Coenzyme A => CO2 + CoA + 3-Oxo-Docosa-Cis,Cis,Cis-10,13,16-Trienoyl Coenzyme A in the cytoplasm. RE3165, encoded by Elovl4 or Elovl6 or Elovl5 or Elovl2.
- H+ + NADPH + 3-Oxo-Docosa-Cis,Cis,Cis-10,13,16-Trienoyl Coenzyme A <=> NADP+ + 3(S)-Hydroxy-10,13,16-All-Cis-Docosatrienoyl Coenzyme A in the cytoplasm. RE3166, no gene assigned.
- 3(S)-Hydroxy-10,13,16-All-Cis-Docosatrienoyl Coenzyme A <=> H2O + Trans,Cis,Cis,Cis-2,10,13,16-Docosatetraenoyl Coenzyme A in the cytoplasm. RE3167, no gene assigned.
- H+ + NADPH + Trans,Cis,Cis,Cis-2,10,13,16-Docosatetraenoyl Coenzyme A <=> NADP+ + 10Z,13Z,16Z-Docosatrienoyl Coenzyme A in the cytoplasm. RE3168, no gene assigned.
- H2O + 10Z,13Z,16Z-Docosatrienoyl Coenzyme A => H+ + CoA + 10Z,13Z,16Z-Docosatriynoic Acid in the cytoplasm. Palmitoyl Coenzyme A Hydrolase, encoded by Acot7 or Acot2 or Baat or Acot4 or Acot3 or Acot6.
- L-Carnitine + 10Z,13Z,16Z-Docosatrienoyl Coenzyme A <=> CoA + 10Z,13Z,16Z-Docosatrienoylcarnitine in the cytoplasm. Carnitine O-Palmitoyltransferase, encoded by Cpt1a or Cpt1c or Cpt1b.
- H2O + Dihomo-Gamma-Linolenyl Coenzyme A => H+ + CoA + Dihomo-Gamma-Linolenate in the cytoplasm. Palmitoyl Coenzyme A Hydrolase, encoded by Acot7 or Acot2 or Baat or Acot4 or Acot3 or Acot6.
- ATP + CoA + Dihomo-Gamma-Linolenate => AMP + Diphosphate + Dihomo-Gamma-Linolenyl Coenzyme A in the cytoplasm. Fatty-acid--CoA ligase, encoded by Acsl1.
- ATP + CoA + Alpha-Linolenate => AMP + Diphosphate + Alpha-Linolenoyl Coenzyme A in the endoplasmic_reticulum. Long-Chain-Fatty-Acid- Coenzyme A Ligase, encoded by Slc27a2 or Acsl4 or Acsl3 or Acsl1 or Acsl5 or Acsl6.
- ATP + CoA + Timnodonic Acid C20:5, N-3 => AMP + Diphosphate + Eicosa-5,8,11,14,17-All-Cis-Pentaenoyl Coenzyme A in the endoplasmic_reticulum. Long-Chain-Fatty-Acid- Coenzyme A Ligase, encoded by Slc27a2 or Acsl4 or Acsl3 or Acsl1 or Acsl5 or Acsl6.
- ATP + CoA + 6Z,9Z,12Z,15Z,18Z,21Z-Tetracosahexaenoic Acid => AMP + Diphosphate + Tetracosa-6,9,12,15,18,21-All-Cis-Hexaenoyl Coenzyme A in the endoplasmic_reticulum. Long-Chain-Fatty-Acid- Coenzyme A Ligase, encoded by Slc27a2 or Acsl4 or Acsl3 or Acsl1 or Acsl5 or Acsl6.
- H+ + NADPH + 3-Oxo-Tetracosa-9,12,15,18-All-Cis-Tetraenoyl Coenzyme A <=> NADP+ + 3(S)-Hydroxy-Tetracosa-12,15,18,21-All-Cis-Tetraenoyl Coenzyme A in the cytoplasm. RE3154, no gene assigned.
- H+ + NADPH + 3-Oxo-Tetracosa-12,15,18,21-All-Cis-Tetraenoyl Coenzyme A <=> NADP+ + 3(S)-Hydroxy-Tetracosa-12,15,18,21-All-Cis-Tetraenoyl Coenzyme A in the cytoplasm. RE3175, no gene assigned.
- 3(S)-Hydroxy-Tetracosa-12,15,18,21-All-Cis-Tetraenoyl Coenzyme A <=> H2O + Trans,Cis,Cis,Cis,Cis-2,12,15,18,21-Tetracosapentaenoyl Coenzyme A in the cytoplasm. RE3176, no gene assigned.
- H+ + NADPH + Trans,Cis,Cis,Cis,Cis-2,12,15,18,21-Tetracosapentaenoyl Coenzyme A <=> NADP+ + 12Z,15Z,18Z,21Z-Tetracosatetraenoyl Coenzyme A in the cytoplasm. RE3173, no gene assigned.
- H2O + 12Z,15Z,18Z,21Z-Tetracosatetraenoyl Coenzyme A => H+ + CoA + 12Z,15Z,18Z,21Z-Tetracosatetraenoic Acid in the cytoplasm. Palmitoyl Coenzyme A Hydrolase, encoded by Acot7 or Acot2 or Baat or Acot4 or Acot3 or Acot6.
- Oxygen + Tetracosa-6,9,12,15,18-All-Cis-Pentaenoyl Coenzyme A => Hydrogen Peroxide + Trans-2-All-Cis-6,9,12,15,18-Tetracosahexaenoyl Coenzyme A in the peroxisome. Acyl Coenzyme A Oxidase, encoded by Acox3 or Acox2 or Acox1.
- H2O + Trans-2-All-Cis-6,9,12,15,18-Tetracosahexaenoyl Coenzyme A <=> 3(S)-Hydroxy-Tetracosa-6,9,12,15,18-All-Cis-Pentaenoyl Coenzyme A in the peroxisome. Enoyl Coenzyme A Hydratase, encoded by Ehhadh.
- NAD+ + 3(S)-Hydroxy-Tetracosa-6,9,12,15,18-All-Cis-Pentaenoyl Coenzyme A <=> H+ + NADH + 3-Oxo-All-Cis-6,9,12,15,18-Tetracosapentaenoyl Coenzyme A in the peroxisome. 3-Hydroxyacyl Coenzyme A Dehydrogenase, encoded by Hsd17b4 or Ehhadh.
- ATP + CoA + 6Z,9Z,12Z,15Z,18Z-Tetracosapentaenoic Acid => AMP + Diphosphate + Tetracosa-6,9,12,15,18-All-Cis-Pentaenoyl Coenzyme A in the endoplasmic_reticulum. Long-Chain-Fatty-Acid- Coenzyme A Ligase, encoded by Slc27a2 or Acsl4 or Acsl3 or Acsl1 or Acsl5 or Acsl6.
- FAD + 2(S),6-Dimethyl-Heptanoyl Coenzyme A <=> FADH2 + 2,6-Dimethyl-Trans-2-Heptenoyl Coenzyme A in the mitochondrion. RE3185M, encoded by Acadm or Acadl or Acadsb.
- H2O + 2,6-Dimethyl-Trans-2-Heptenoyl Coenzyme A <=> 3(S)-Hydroxy-2(S),6-Dimethyl-Heptanoyl Coenzyme A in the mitochondrion. Enoyl Coenzyme A Hydratase, encoded by Echs1 or Hadha or Ehhadh or Hadhb.
- NAD+ + 3(S)-Hydroxy-2(S),6-Dimethyl-Heptanoyl Coenzyme A <=> H+ + NADH + 3-Oxo-(2S)-Methylisocapryloyl Coenzyme A in the mitochondrion. 3-Hydroxyacyl Coenzyme A Dehydrogenase, encoded by Hadha or Hsd17b4 or Ehhadh or Hadh or Hsd17b10 or Hadhb.
- Oxygen + 25(S)-Trihydroxycoprostanoyl Coenzyme A => Hydrogen Peroxide + 3Alpha,7Alpha,12Alpha-Trihydroxy-5Beta-Cholest-24-Enoyl Coenzyme A in the mitochondrion. Acyl Coenzyme A Oxidase, encoded by Acox1.
- Oxygen + 25(S)-Trihydroxycoprostanoyl Coenzyme A => Hydrogen Peroxide + 3Alpha,7Alpha,12Alpha-Trihydroxy-5Beta-Cholest-24-Enoyl Coenzyme A in the peroxisome. Acyl Coenzyme A Oxidase, encoded by Acox3 or Acox2 or Acox1.
- 2-Methylcrotonoyl Coenzyme A [mitochondrion] <=> 2-Methylcrotonoyl Coenzyme A [cytoplasm]. Transport of 2-methylcrotonoyl-CoA into cytosol, encoded by Dbi.
- L-Carnitine + 2-Methylcrotonoyl Coenzyme A <=> CoA + Tiglyl Carnitine in the cytoplasm. Production of tiglylcarnitine, encoded by Cpt1a or Cpt1b or Cpt1c.
- Tiglyl Carnitine [cytoplasm] => Tiglyl Carnitine [extracellular]. Transport of tiglyl carnitine into the extra cellular fluid, no gene assigned.
- (R)-3-Hydroxybutanoyl Coenzyme A [mitochondrion] <=> (R)-3-Hydroxybutanoyl Coenzyme A [cytoplasm]. Transport of (R)-3-hydroxybutanoyl-CoA into cytosol, encoded by Dbi.
- L-Carnitine + (R)-3-Hydroxybutanoyl Coenzyme A <=> CoA + 3-Hydroxy Butyryl Carnitine in the cytoplasm. Production of 3-hydroxybytyryl carnitinec, encoded by Cpt1a or Cpt1b or Cpt1c.
- 3-Hydroxy Butyryl Carnitine [cytoplasm] => 3-Hydroxy Butyryl Carnitine [extracellular]. Transport of 3-hydroxy butyryl carnitine into extra cellular space, no gene assigned.
- H2O + Adipoyl Coenzyme A => H+ + CoA + Adipic Acid in the peroxisome. Thioesterification of adipoyl coA for release into cytosol, encoded by Acot8.
- Adipic Acid [peroxisome] <=> Adipic Acid [cytoplasm]. Transport into cytosol (diffusion), no gene assigned.
- ATP + CoA + Adipic Acid => AMP + Diphosphate + Adipoyl Coenzyme A in the cytoplasm. Activation of adipic acid for formation of adipoyl carnitine, no gene assigned.
- Decanoate (N-C10:0) [extracellular] <=> Decanoate (N-C10:0) [cytoplasm]. Transport of Decanoate (n-C10:0) into the cell by diffusion, encoded by Slc27a2.
- Decanoate (N-C10:0) [cytoplasm] <=> Decanoate (N-C10:0) [endoplasmic_reticulum]. Transport of Decanoate (n-C10:0) into the E.R. by diffusion, no gene assigned.
- H+ + NADPH + Oxygen + Decanoate (N-C10:0) => NADP+ + H2O + W-Hydroxydecanoicacid in the endoplasmic_reticulum. Fatty acid omega oxidation(MC10-->w-OHMC10)er, encoded by Cyp4f18 and Cyp4f13.
- W-Hydroxydecanoicacid [endoplasmic_reticulum] <=> W-Hydroxydecanoicacid [cytoplasm]. Transport of w-hydroxydecanoic acid by diffusion, no gene assigned.
- H2O + 2 NAD+ + W-Hydroxydecanoicacid => 3 H+ + 2 NADH + Sebacicacid in the cytoplasm. Fatty acid omega oxidation(w-OHMC10-->DC10)c, encoded by Adh5 and Aldh3a2.
- ATP + CoA + Sebacicacid => AMP + Diphosphate + Sebacoyl Coenzyme A in the cytoplasm. Activation of sebacic acidd, no gene assigned.
- Sebacicacid [peroxisome] <=> Sebacicacid [cytoplasm]. Transport of sebacic acid into cytosol (diffusion), no gene assigned.
- ATP [cytoplasm] + CoA [cytoplasm] + 13-Docosenoate [extracellular] => AMP [cytoplasm] + Diphosphate [cytoplasm] + 13-Docosenoyl Coenzyme A [cytoplasm]. Absorption Or Uptake of 13-Docosenoic Acid into Cells, encoded by Slc27a1 or Slc27a2 or Slc27a3 or Slc27a4 or Slc27a5 or Slc27a6.

Subsystem: Fatty acid oxidation